AGORA2 Helicobacter pylori HP250BFii: genome-scale metabolic model of Helicobacter pylori HP250BFii (version 2.01)
AGORA2 reconstructs the metabolism of human-associated microbes: drafts from KBase/ModelSEED refined with the DEMETER pipeline (Heinken et al. 2023, PMID 36658342).

The model has 1052 reactions, 993 metabolites and 412 genes. Metabolites by compartment: cytoplasm 789, extracellular 102, periplasm 102.
Reactions are grouped by the subsystem they have in other AGORA2 strains.

Subsystems (reactions, genes):
- Transport, periplasmatic: 202, 0
- Glycerophospholipid metabolism: 130, 12
- Exchange/demand reaction: 117, 92
- Fatty acid synthesis: 99, 5
- Nucleotide interconversion: 47, 19
- Cell wall biosynthesis: 32, 16
- Lipopolysaccharide biosynthesis: 31, 13
- Folate metabolism: 23, 14
- Ubiquinone and other terpenoid-quinone biosynthesis: 19, 8
- Peptide metabolism: 18, 2
- Glycolysis/gluconeogenesis: 18, 15
- Arginine and proline metabolism: 17, 13
- Pentose phosphate pathway: 17, 9
- Citric acid cycle: 14, 13
- Valine, leucine, and isoleucine metabolism: 13, 6
- Terpenoid backbone biosynthesis: 13, 6
- CoA synthesis: 11, 9
- Purine synthesis: 11, 3
- Vitamin B2 metabolism: 11, 10
- NAD metabolism: 11, 6
- Lysine metabolism: 10, 9
- Vitamin B12 metabolism: 10, 1
- Glycine, serine, alanine, and threonine metabolism: 10, 10
- Pyrimidine synthesis: 10, 11
- Phenylalanine metabolism: 10, 9
- Tryptophan metabolism: 9, 11
- Alanine and aspartate metabolism: 9, 7
- Methionine and cysteine metabolism: 9, 7
- Fatty acid oxidation: 8, 4
- Biotin metabolism: 8, 7
- Heme synthesis: 8, 7
- Vitamin B6 metabolism: 7, 8
- Thiamine metabolism: 7, 10
- Glutathione metabolism: 6, 3
- Fructose and mannose metabolism: 6, 5
- Purine catabolism: 6, 2
- Pyruvate metabolism: 5, 10
- Aminosugar metabolism: 5, 5
- Glutamate metabolism: 5, 4
- Respiration: 4, 3
- Drug metabolism: 4, 2
- Tyrosine metabolism: 4, 3
- Urea cycle: 3, 2
- Tetrahydrobiopterin metabolism: 3, 2
- Cholesterol metabolism: 3, 2
- ROS detoxification: 3, 5
- Nucleotide salvage pathway: 2, 2
- Pyrimidine catabolism: 2, 2
- Nucleotide sugar metabolism: 2, 0
- Galactose metabolism: 2, 2
- tRNA Charging: 2, 2
- Propanoate metabolism: 2, 2
- Unassigned: 2, 1
- Benzoate degradation: 1, 1
- Beta-alanine metabolism: 1, 1
- Aminobenzoate degradation: 1, 1
- Transport, extracellular: 1, 0
- Miscellaneous: 1, 2
- Selenoamino acid metabolism: 1, 1
- Histidine metabolism: 1, 1
- Oxidative phosphorylation: 1, 1
- Pentose and glucuronate interconversions: 1, 1
- Others: 1, 1
- Sulfur metabolism: 1, 1
- Reactions with no subsystem: 1, 0